Nucleotide Salvage Pathway in Exiguobacterium aurantiacum DSM 6208
Subsystem of EMBL GEMs Exiguobacterium aurantiacum DSM 6208, a genome-scale metabolic model of Exiguobacterium aurantiacum DSM 6208. It holds 87 reactions and 53 genes.
The model file names no subsystems; reactions are grouped by the subsystem or pathway that their identifiers have in BiGG, VMH, KEGG or MetaCyc, so a group may be only a fragment of its pathway.

1. Adenylate kinase (ADK1), EC 2.7.4.3
   AMP + ATP <=> 2 ADP  (cytosol)
   Genes: WP_024372195.1

2. Adenylate cyclase (ADNCYC), EC 4.6.1.1
   ATP => CAMP + Diphosphate  (cytosol)

3. 3',5'-cyclic-nucleotide phosphodiesterase (PDE1), EC 3.1.4.53
   CAMP + H2O => AMP + H+  (cytosol)
   Genes: WP_029333940.1 or WP_029334411.1 or WP_051638876.1

4. ATP amine hydrolysis (spontaneous) (ATPHs), EC 3.5.4.18
   ATP + H+ + H2O => ITP + Ammonium  (cytosol)
   Genes: none (spontaneous)

5. Nucleoside-triphosphatase (ITP) (NTP10), EC 3.6.1.5
   H2O + ITP => H+ + IDP + Phosphate  (cytosol)
   Genes: WP_029335422.1

6. Nucleoside triphosphate pyrophosphorylase (itp) (NTPP9), EC 3.6.1.8
   H2O + ITP => H+ + IMP + Diphosphate  (cytosol)
   Genes: WP_029334024.1 or WP_029335656.1

7. 5'-nucleotidase (IMP) (NTD11), EC 3.1.3.5
   H2O + IMP => Inosine + Phosphate  (cytosol)
   Genes: WP_029334640.1

8. Purine-nucleoside phosphorylase (Inosine) (PUNP5), EC 2.4.2.15
   Inosine + Phosphate <=> Hypoxanthine + Alpha-D-Ribose 1-phosphate  (cytosol)
   Genes: WP_024371664.1 or WP_029334853.1

9. Hypoxanthine phosphoribosyltransferase (Hypoxanthine) (HXPRT), EC 2.4.2.8
   Hypoxanthine + 5-Phospho-alpha-D-ribose 1-diphosphate => IMP + Diphosphate  (cytosol)
   Genes: WP_024371509.1 or WP_024372363.1

10. Purine-nucleoside phosphorylase (Deoxyinosine) (PUNP6), EC 2.4.2.4
   Deoxyinosine + Phosphate <=> 2-Deoxy-D-ribose 1-phosphate + Hypoxanthine  (cytosol)
   Genes: WP_024371664.1 or WP_029334853.1

11. Deoxyuridine phosphorylase (DURIPP), EC 2.4.2.4
   Deoxyuridine + Phosphate <=> 2-Deoxy-D-ribose 1-phosphate + Uracil  (cytosol)
   Genes: WP_029334854.1

12. Purine-nucleoside phosphorylase (Deoxyadenosine) (PUNP2), EC 2.4.2.1
   Deoxyadenosine + Phosphate <=> 2-Deoxy-D-ribose 1-phosphate + Adenine  (cytosol)
   Genes: WP_024371664.1 or WP_029334853.1

13. Purine-nucleoside phosphorylase (Deoxyguanosine) (PUNP4), EC 2.4.2.4
   Deoxyguanosine + Phosphate <=> 2-Deoxy-D-ribose 1-phosphate + Guanine  (cytosol)
   Genes: WP_024371664.1 or WP_029334853.1

14. Thymidine phosphorylase (TMDPP), EC 2.4.2.4
   Phosphate + Thymidine <=> 2-Deoxy-D-ribose 1-phosphate + Thymine  (cytosol)
   Genes: WP_029334854.1

15. Guanine phosphoribosyltransferase (GUAPRT), EC 2.4.2.8
   Guanine + 5-Phospho-alpha-D-ribose 1-diphosphate => GMP + Diphosphate  (cytosol)
   Genes: WP_024369891.1 or WP_024371509.1 or WP_024372350.1 or WP_024372363.1

16. Guanylate kinase (GMP:ATP) (GK1), EC 2.7.4.8
   ATP + GMP <=> ADP + GDP  (cytosol)
   Genes: WP_024370053.1

17. 5'-nucleotidase (GMP) (NTD9), EC 3.1.3.5
   GMP + H2O => Guanosine + Phosphate  (cytosol)
   Genes: WP_029334460.1 or WP_029334640.1

18. Purine-nucleoside phosphorylase (Guanosine) (PUNP3), EC 2.4.2.15
   Guanosine + Phosphate <=> Guanine + Alpha-D-Ribose 1-phosphate  (cytosol)
   Genes: WP_024371664.1 or WP_029334853.1

19. Purine-nucleoside phosphorylase (Adenosine) (PUNP1), EC 2.4.2.1
   Adenosine + Phosphate <=> Adenine + Alpha-D-Ribose 1-phosphate  (cytosol)
   Genes: WP_024371664.1 or WP_029334853.1

20. Adenine deaminase (ADD), EC 3.5.4.2
   Adenine + H+ + H2O => Hypoxanthine + Ammonium  (cytosol)
   Genes: WP_029336026.1 or WP_029336063.1

21. Adenine phosphoribosyltransferase (ADPT), EC 2.4.2.8
   Adenine + 5-Phospho-alpha-D-ribose 1-diphosphate => AMP + Diphosphate  (cytosol)
   Genes: WP_024369891.1 or WP_024372350.1

22. Purine-nucleoside phosphorylase (Xanthosine) (PUNP7), EC 2.4.2.1
   Phosphate + Xanthosine <=> Alpha-D-Ribose 1-phosphate + Xanthine  (cytosol)
   Genes: WP_024371664.1 or WP_029334853.1

23. Pyrimidine-nucleoside phosphorylase (uracil) (PYNP2r), EC 2.4.2.3
   Phosphate + Uridine <=> Alpha-D-Ribose 1-phosphate + Uracil  (cytosol)
   Genes: WP_029334854.1

24. Uracil phosphoribosyltransferase (UPPRT), EC 2.4.2.9
   5-Phospho-alpha-D-ribose 1-diphosphate + Uracil => Diphosphate + UMP  (cytosol)
   Genes: WP_024370040.1 or WP_024370846.1

25. 5'-nucleotidase (UMP) (NTD2), EC 3.1.3.5
   H2O + UMP => Phosphate + Uridine  (cytosol)
   Genes: WP_024369754.1 or WP_029334460.1 or WP_029334640.1

26. Uridine kinase  ATPUridine (URIK1), EC 2.7.1.48
   ATP + Uridine => ADP + H+ + UMP  (cytosol)
   Genes: WP_024369919.1 or WP_029333750.1 or WP_029335950.1

27. UMP kinase (UMPK), EC 2.7.4.4
   ATP + UMP <=> ADP + UDP  (cytosol)
   Genes: WP_024370170.1 or WP_029335372.1

28. Uridine kinase (GTP:Uridine) (URIK2), EC 2.7.1.48
   GTP + Uridine => GDP + H+ + UMP  (cytosol)
   Genes: WP_024369919.1 or WP_029333750.1 or WP_029335950.1

29. Xanthine phosphoribosyltransferase (XPPT), EC 2.4.2.8
   5-Phospho-alpha-D-ribose 1-diphosphate + Xanthine => Diphosphate + Xanthosine 5'-phosphate  (cytosol)
   Genes: WP_029333823.1

30. 5'-nucleotidase (XMP) (NTD10), EC 3.1.3.5
   H2O + Xanthosine 5'-phosphate => Phosphate + Xanthosine  (cytosol)
   Genes: WP_029334460.1 or WP_029334640.1

31. Cytidylate kinase (CMP) (CYTK1), EC 2.7.4.25
   ATP + CMP <=> ADP + CDP  (cytosol)
   Genes: WP_024370170.1

32. Nucleoside-diphosphate kinase (ATP:CDP) (NDPK3), EC 2.7.4.6
   ATP + CDP <=> ADP + CTP  (cytosol)
   Genes: WP_029335327.1

33. Nucleoside-triphosphatase (CTP) (NTP5), EC 3.6.1.5
   CTP + H2O => CDP + H+ + Phosphate  (cytosol)
   Genes: WP_029335422.1

34. Ribonucleoside-diphosphate reductase (CDP) (RNDR3), EC 1.17.4.1
   CDP + Reduced thioredoxin => DCDP + H2O + Oxidized thioredoxin  (cytosol)
   Genes: WP_024369810.1 or (WP_024371295.1 and WP_029334663.1)

35. Cytidylate kinase (dCMP) (CYTK2), EC 2.7.4.25
   ATP + DCMP <=> ADP + DCDP  (cytosol)
   Genes: WP_024370170.1

36. Nucleoside-diphosphate kinase (ATP:dCDP) (NDPK7), EC 2.7.4.6
   ATP + DCDP <=> ADP + DCTP  (cytosol)
   Genes: WP_029335327.1

37. Nucleoside triphosphate pyrophosphorylase (dctp) (NTPP3), EC 3.6.1.65
   DCTP + H2O => DCMP + H+ + Diphosphate  (cytosol)
   Genes: WP_029333901.1 or WP_029334024.1

38. 5'-nucleotidase (dCMP) (NTD3), EC 3.1.3.89
   DCMP + H2O => Deoxycytidine + Phosphate  (cytosol)
   Genes: WP_029334460.1

39. Deoxycytidine deaminase (DCYTD), EC 3.5.4.5
   Deoxycytidine + H+ + H2O => Deoxyuridine + Ammonium  (cytosol)
   Genes: WP_029335899.1

40. Deoxyuridine kinase (ATP:Deoxyuridine) (DURIK1), EC 2.7.1.21
   ATP + Deoxyuridine => ADP + DUMP + H+  (cytosol)
   Genes: WP_029334250.1

41. 5'-nucleotidase (dUMP) (NTD1), EC 3.1.3.89
   DUMP + H2O => Deoxyuridine + Phosphate  (cytosol)
   Genes: WP_024369754.1 or WP_029334460.1

42. Thymidylate synthase (TMDS), EC 2.1.1.45
   DUMP + 5,10-Methylenetetrahydrofolate => 7,8-Dihydrofolate + DTMP  (cytosol)
   Genes: WP_029335198.1

43. DTMP kinase (DTMPK), EC 2.7.4.9
   ATP + DTMP <=> ADP + DTDP  (cytosol)
   Genes: WP_024372335.1

44. Nucleoside-diphosphate kinase (ATP:dTDP) (NDPK4), EC 2.7.4.6
   ATP + DTDP <=> ADP + DTTP  (cytosol)
   Genes: WP_029335327.1

45. Nucleoside triphosphate pyrophosphorylase (dttp) (NTPP7), EC 3.6.1.19
   DTTP + H2O => DTMP + H+ + Diphosphate  (cytosol)
   Genes: WP_029333901.1 or WP_029334024.1

46. 5'-nucleotidase (dTMP) (NTD5), EC 3.1.3.89
   DTMP + H2O => Phosphate + Thymidine  (cytosol)
   Genes: WP_024369754.1 or WP_029334460.1

47. Thymidine kinase (ATP:thymidine) (TMDK1), EC 2.7.1.21
   ATP + Thymidine => ADP + DTMP + H+  (cytosol)
   Genes: WP_029334250.1

48. Uridylate kinase (dUMP) (URIDK2r), EC 2.7.4.9
   ATP + DUMP <=> ADP + DUDP  (cytosol)
   Genes: WP_024370170.1 or WP_024372335.1 or WP_029335372.1

49. Nucleoside-diphosphate kinase (ATP:dUDP) (NDPK6), EC 2.7.4.6
   ATP + DUDP <=> ADP + DUTP  (cytosol)
   Genes: WP_029335327.1

50. DUTP diphosphatase (DUTPDP), EC 3.6.1.23
   DUTP + H2O => DUMP + H+ + Diphosphate  (cytosol)
   Genes: WP_029333901.1

51. Nucleoside triphosphate pyrophosphorylase (ctp) (NTPP4), EC 3.6.1.8
   CTP + H2O => CMP + H+ + Diphosphate  (cytosol)
   Genes: WP_029333901.1 or WP_029334024.1

52. Ribonucleoside triphosphate reductase  CTP (RNTR3), EC 1.17.4.2
   CTP + Reduced thioredoxin => DCTP + H2O + Oxidized thioredoxin  (cytosol)
   Genes: WP_029334689.1 or WP_029335233.1

53. Diguanylate cyclase (DGUNC)
   2 GTP => 2 Diphosphate + Cyclic diguanosine monophosphate  (cytosol)
   Genes: WP_029333786.1 or WP_029334292.1 or WP_029334491.1 or WP_029335731.1 or WP_034799281.1 or WP_051151402.1 or WP_051638839.1 or WP_081828301.1

54. GTP diphosphohydrolase (GTPH1), EC 3.6.1.5
   GTP + 2 H2O => GMP + 2 H+ + 2 Phosphate  (cytosol)
   Genes: WP_029334917.1

55. GTP amine hydrolysis (spontaneous) (GTPHs)
   GTP + H+ + H2O => Ammonium + XTP  (cytosol)
   Genes: none (spontaneous)

56. Nucleoside triphosphate pyrophosphorylase (xtp) (NTPP11), EC 3.6.1.66
   H2O + XTP => H+ + Diphosphate + Xanthosine 5'-phosphate  (cytosol)
   Genes: WP_029335656.1

57. Linear diguanylate phosphodiesterase (LDGUNPD)
   H2O + 5-Phosphoguanylyl(3->5)guanosine => 2 GMP + H+  (cytosol)

58. Nucleoside-diphosphate kinase (ATP:GDP) (NDPK1), EC 2.7.4.6
   ATP + GDP <=> ADP + GTP  (cytosol)
   Genes: WP_029335327.1

59. Nucleoside-diphosphate kinase (ATP:UDP) (NDPK2), EC 2.7.4.6
   ATP + UDP <=> ADP + UTP  (cytosol)
   Genes: WP_029335327.1

60. Nucleoside triphosphate pyrophosphorylase (utp) (NTPP8), EC 3.6.1.8
   H2O + UTP => H+ + Diphosphate + UMP  (cytosol)
   Genes: WP_029334024.1

61. Ribonucleoside triphosphate reductase  UTP (RNTR4), EC 1.17.4.2
   Reduced thioredoxin + UTP => DUTP + H2O + Oxidized thioredoxin  (cytosol)
   Genes: WP_029334689.1 or WP_029335233.1

62. Nicotinate-nucleotide adenylyltransferase (NNATr), EC 2.7.7.18
   ATP + H+ + Nicotinate D-ribonucleotide <=> Deamino-NAD+ + Diphosphate  (cytosol)
   Genes: WP_029335755.1

63. 5'-nucleotidase (CMP) (NTD4), EC 3.1.3.91
   CMP + H2O => Cytidine + Phosphate  (cytosol)
   Genes: WP_029334460.1 or WP_029334640.1

64. Cytidine deaminase (CYTD), EC 3.5.4.5
   Cytidine + H+ + H2O => Ammonium + Uridine  (cytosol)
   Genes: WP_029335899.1

65. ATP:cytidine 5'-phosphotransferase (CYTDK1), EC 2.7.1.48
   ATP + Cytidine => ADP + CMP + H+  (cytosol)
   Genes: WP_024369919.1 or WP_029335950.1

66. Cytidine kinase (GTP) (CYTDK2), EC 2.7.1.48
   Cytidine + GTP => CMP + GDP + H+  (cytosol)
   Genes: WP_024369919.1 or WP_029333750.1 or WP_029335950.1

67. 5'-nucleotidase (AMP) (NTD7), EC 3.1.3.5
   AMP + H2O => Adenosine + Phosphate  (cytosol)
   Genes: WP_029334460.1 or WP_029334640.1

68. Adenosine kinase (ADNK1), EC 2.7.1.74
   Adenosine + ATP => ADP + AMP + H+  (cytosol)
   Genes: WP_024372544.1

69. Nucleoside-triphosphatase (GTP) (NTP3), EC 3.6.5.6
   GTP + H2O => GDP + H+ + Phosphate  (cytosol)
   Genes: WP_029335422.1

70. Nucleoside triphosphate pyrophosphorylase (gtp) (NTPP2), EC 3.6.1.8
   GTP + H2O => GMP + H+ + Diphosphate  (cytosol)
   Genes: WP_029334024.1 or WP_029334668.1

71. Nucleoside triphosphate pyrophosphorylase (atp) (NTPP6), EC 3.6.1.8
   ATP + H2O => AMP + H+ + Diphosphate  (cytosol)
   Genes: WP_029334024.1

72. Ribonucleoside-diphosphate reductase (ADP) (RNDR1), EC 1.17.4.1
   ADP + Reduced thioredoxin => DADP + H2O + Oxidized thioredoxin  (cytosol)
   Genes: WP_024369810.1 or (WP_024371295.1 and WP_029334663.1)

73. Deoxyadenylate kinase (DADK), EC 2.7.4.3
   ATP + DAMP <=> ADP + DADP  (cytosol)
   Genes: WP_024372195.1 or WP_029335299.1

74. Nucleoside-diphosphate kinase (ATP:dADP) (NDPK8), EC 2.7.4.6
   ATP + DADP <=> ADP + DATP  (cytosol)
   Genes: WP_029335327.1

75. DATP amine hydrolysis (spontaneous) (DATPHs)
   DATP + H+ + H2O => DITP + Ammonium  (cytosol)
   Genes: none (spontaneous)

76. Nucleoside triphosphate pyrophosphorylase (ditp) (NTPP10), EC 3.6.1.66
   DITP + H2O => DIMP + H+ + Diphosphate  (cytosol)
   Genes: WP_029334024.1 or WP_029335656.1

77. 5'-nucleotidase (dIMP) (NTD12)
   DIMP + H2O => Deoxyinosine + Phosphate  (cytosol)

78. Nucleoside triphosphate pyrophosphorylase (datp) (NTPP5), EC 3.6.1.19
   DATP + H2O => DAMP + H+ + Diphosphate  (cytosol)
   Genes: WP_029334024.1 or WP_029335601.1

79. 5'-nucleotidase (dAMP) (NTD6), EC 3.1.3.89
   DAMP + H2O => Deoxyadenosine + Phosphate  (cytosol)
   Genes: WP_029334460.1

80. Ribonucleoside-diphosphate reductase (GDP) (RNDR2), EC 1.17.4.1
   GDP + Reduced thioredoxin => DGDP + H2O + Oxidized thioredoxin  (cytosol)
   Genes: WP_024369810.1 or (WP_024371295.1 and WP_029334663.1)

81. Deoxyguanylate kinase (dGMP:ATP) (DGK1), EC 2.7.4.8
   ATP + DGMP <=> ADP + DGDP  (cytosol)
   Genes: WP_024370053.1

82. Nucleoside-diphosphate kinase (ATP:dGDP) (NDPK5), EC 2.7.4.6
   ATP + DGDP <=> ADP + DGTP  (cytosol)
   Genes: WP_029335327.1

83. Nucleoside triphosphate pyrophosphorylase (dgtp) (NTPP1), EC 3.6.1.19
   DGTP + H2O => DGMP + H+ + Diphosphate  (cytosol)
   Genes: WP_029334024.1 or WP_029334668.1

84. 5'-nucleotidase (dGMP) (NTD8), EC 3.1.3.89
   DGMP + H2O => Deoxyguanosine + Phosphate  (cytosol)
   Genes: WP_029334460.1

85. Ribonucleoside-diphosphate reductase (UDP) (RNDR4), EC 1.17.4.1
   Reduced thioredoxin + UDP => DUDP + H2O + Oxidized thioredoxin  (cytosol)
   Genes: WP_024369810.1 or (WP_024371295.1 and WP_029334663.1)

86. Ribonucleoside triphosphate reductase  ATP (RNTR1), EC 1.17.4.2
   ATP + Reduced thioredoxin => DATP + H2O + Oxidized thioredoxin  (cytosol)
   Genes: WP_029334689.1 or WP_029335233.1

87. Ribonucleoside triphosphate reductase  GTP (RNTR2), EC 1.17.4.2
   GTP + Reduced thioredoxin => DGTP + H2O + Oxidized thioredoxin  (cytosol)
   Genes: WP_029334689.1 or WP_029335233.1

Genes: WP_029336026.1, WP_029336063.1, WP_024372195.1, WP_024372544.1, WP_024369891.1, WP_024372350.1, WP_029335899.1, WP_024369919.1, WP_029335950.1, WP_029333750.1, WP_024370170.1, WP_029335299.1, WP_024370053.1, WP_029333786.1, WP_029334292.1, WP_029334491.1, WP_029335731.1, WP_034799281.1, WP_051151402.1, WP_051638839.1, WP_081828301.1, WP_024372335.1, WP_029334250.1, WP_029334854.1, WP_029333901.1, WP_029334917.1, WP_024371509.1, WP_024372363.1, WP_029335327.1, WP_029335755.1, WP_024369754.1, WP_029334460.1, WP_029334640.1, WP_029335422.1, WP_029334024.1, WP_029334668.1, WP_029335656.1, WP_029335601.1, WP_029333940.1, WP_029334411.1, WP_051638876.1, WP_024371664.1, WP_029334853.1, WP_024369810.1, WP_024371295.1, WP_029334663.1, WP_029334689.1, WP_029335233.1, WP_029335198.1, WP_029335372.1, WP_024370040.1, WP_024370846.1, WP_029333823.1